Pantothenate and CoA biosynthesis - Polaromonas sp. Pch-P
KEGG pathway poo00770
Organism: Polaromonas sp. Pch-P (Prokaryotes > Bacteria > Betaproteobacteria > Polaromonas)
The steps and any description are KEGG's general ones. This genome's genes are matched to them by orthology.
Class: Metabolism > Metabolism of cofactors and vitamins

Pantothenate biosynthesis, valine/L-aspartate => pantothenate (module M00119, complete in this genome):
1) L-Valine <=> 3-Methyl-2-oxobutanoic acid. L-Valine + 2-Oxoglutarate <=> 3-Methyl-2-oxobutanoic acid + L-Glutamate (R01214, EC 2.6.1.42). Catalysed by branched-chain amino acid aminotransferase: F7R28_03660.
2) 3-Methyl-2-oxobutanoic acid => 2-Dehydropantoate. 5,10-Methylenetetrahydrofolate + 3-Methyl-2-oxobutanoic acid + H2O <=> Tetrahydrofolate + 2-Dehydropantoate (R01226, EC 2.1.2.11). Catalysed by 3-methyl-2-oxobutanoate hydroxymethyltransferase: panB (F7R28_19785).
3) 2-Dehydropantoate <=> (R)-Pantoate. (R)-Pantoate + NADP+ <=> 2-Dehydropantoate + NADPH + H+ (R02472, EC 1.1.1.169). Catalysed by 2-dehydropantoate 2-reductase: F7R28_03630, F7R28_11550, F7R28_13145.
4) New starting compound: L-Aspartate => beta-Alanine. L-Aspartate <=> beta-Alanine + CO2 (R00489, EC 4.1.1.11). Catalysed by aspartate 1-decarboxylase: F7R28_19760.
5) (R)-Pantoate + beta-Alanine => Pantothenate. ATP + (R)-Pantoate + beta-Alanine <=> AMP + Diphosphate + Pantothenate (R02473, EC 6.3.2.1). Catalysed by pantoate--beta-alanine ligase: F7R28_19795.

Coenzyme A biosynthesis, pantothenate => CoA (module M00120, complete in this genome):
1) Pantothenate => D-4'-Phosphopantothenate. ATP + Pantothenate <=> ADP + D-4'-Phosphopantothenate (R03018, EC 2.7.1.33). Catalysed by type III pantothenate kinase: F7R28_05485.
2) D-4'-Phosphopantothenate => (R)-4'-Phosphopantothenoyl-L-cysteine. CTP + D-4'-Phosphopantothenate + L-Cysteine <=> CMP + Diphosphate + (R)-4'-Phosphopantothenoyl-L-cysteine (R04231, EC 6.3.2.5). Catalysed by phosphopantothenoylcysteine decarboxylase / phosphopantothenate---cysteine ligase: coaBC (F7R28_16435).
3) (R)-4'-Phosphopantothenoyl-L-cysteine => Pantetheine 4'-phosphate. (R)-4'-Phosphopantothenoyl-L-cysteine <=> Pantetheine 4'-phosphate + CO2 (R03269, EC 4.1.1.36). Catalysed by phosphopantothenoylcysteine decarboxylase / phosphopantothenate---cysteine ligase: coaBC.
4) Pantetheine 4'-phosphate <=> Dephospho-CoA. ATP + Pantetheine 4'-phosphate <=> Diphosphate + Dephospho-CoA (R03035, EC 2.7.7.3). Catalysed by pantetheine-phosphate adenylyltransferase: coaD (F7R28_07280).
5) Dephospho-CoA => CoA. ATP + Dephospho-CoA <=> ADP + CoA (R00130, EC 2.7.1.24). Catalysed by dephospho-CoA kinase: F7R28_20045.

Further reactions:
- 3-Aminopropanal => beta-Alanine. 3-Aminopropanal + NAD+ + H2O <=> beta-Alanine + NADH + H+ (R00904, EC 1.2.1.3). Catalysed by aldehyde dehydrogenase (NAD+): F7R28_14095, F7R28_14905.
- CoA + Apo-[acyl-carrier protein] => Acyl-carrier protein + Adenosine 3',5'-bisphosphate. CoA + Apo-[acyl-carrier protein] <=> Adenosine 3',5'-bisphosphate + Acyl-carrier protein (R01625, EC 2.7.8.7). Catalysed by holo-[acyl-carrier protein] synthase: F7R28_18365.
- Pyruvate => (S)-2-Acetolactate. (S)-2-Acetolactate + CO2 <=> 2 Pyruvate (R00226, EC 2.2.1.6). Catalysed by acetolactate synthase I/II/III large subunit: F7R28_11435, F7R28_14820; acetolactate synthase I/III small subunit: ilvN (F7R28_14815).
- (S)-2-Acetolactate => (R)-2,3-Dihydroxy-3-methylbutanoate. (R)-2,3-Dihydroxy-3-methylbutanoate + NADP+ <=> (S)-2-Acetolactate + NADPH + H+ (R04439, EC 1.1.1.86). Catalysed by ketol-acid reductoisomerase: ilvC (F7R28_14810).
- (R)-2,3-Dihydroxy-3-methylbutanoate => 3-Methyl-2-oxobutanoic acid. (R)-2,3-Dihydroxy-3-methylbutanoate <=> 3-Methyl-2-oxobutanoic acid + H2O (R04441, EC 4.2.1.9). Catalysed by dihydroxy-acid dehydratase: ilvD (F7R28_10785).
- 3-Ureidopropionate => beta-Alanine. 3-Ureidopropionate + H2O <=> beta-Alanine + CO2 + Ammonia (R00905, EC 3.5.1.6). Catalysed by beta-ureidopropionase / N-carbamoyl-L-amino-acid hydrolase: uraD (F7R28_08145).
- Pantetheine => Pantetheine 4'-phosphate. ATP + Pantetheine <=> ADP + Pantetheine 4'-phosphate (R02971, EC 2.7.1.33). Catalysed by type III pantothenate kinase: F7R28_05485.
- N-((R)-Pantothenoyl)-L-cysteine => (R)-4'-Phosphopantothenoyl-L-cysteine. ATP + N-((R)-Pantothenoyl)-L-cysteine <=> ADP + (R)-4'-Phosphopantothenoyl-L-cysteine (R04391, EC 2.7.1.33). Catalysed by type III pantothenate kinase: F7R28_05485.

Modules complete in this genome:
- Valine/isoleucine biosynthesis, pyruvate => valine / 2-oxobutanoate => isoleucine (M00019)
- Pantothenate biosynthesis, valine/L-aspartate => pantothenate (M00119)
- Coenzyme A biosynthesis, pantothenate => CoA (M00120)
